One subsystem of Path2Models BMID000000140579, a genome-scale metabolic model of Acidiphilium multivorum (strain DSM 11245 / JCM 8867 / AIU301): 9 reactions and 11 genes.
The model assigns no subsystems; reactions are grouped by the KEGG pathway of their KEGG reaction, so a group may be only a fragment of its pathway. Arrows are two-way because the pipeline did not curate directions.

reaction | equation | compartment | EC | gene rule | PMID
UTP:alpha-D-glucose-1-phosphate uridylyltransferase | H(+) + diphosphate(3-) + UDP-D-glucose(2-) <=> H(+) + UTP (3-) + alpha-D-glucose 1-phosphate(2-) | intracellular | 2.7.7.9 | ACMV_08650 or MetaCyc_GI8V_877_MONOMER | -
UDP-glucose:alpha-D-galactose-1-phosphate uridylyltransferase | alpha-D-galactose 1-phosphate(2-) + UDP-D-glucose(2-) <=> alpha-D-glucose 1-phosphate(2-) + UDP-alpha-D-galactose | intracellular | 2.7.7.12 | - | -
alpha-D-Glucose 1-phosphate 1,6-phosphomutase | alpha-D-glucose 6-phosphate(2-) <=> alpha-D-glucose 1-phosphate(2-) | intracellular | 5.4.2.10, 5.4.2.2, 5.4.2.5, 5.4.2.6, 5.4.2.8 | MetaCyc_GI8V_878_MONOMER | -
UDP-glucose 4-epimerase | UDP-D-glucose(2-) <=> UDP-alpha-D-galactose | intracellular | 5.1.3.2 | ACMV_00240 or ACMV_25060 or MetaCyc_GI8V_24_MONOMER | -
UDP-D-galactopyranose furanomutase | UDP-alpha-D-galactose <=> UDP-alpha-D-galactofuranose | intracellular | 5.4.99.9 | - | -
2-dehydro-3-deoxy-D-galactonate-6-phosphate D-glyceraldehyde-3-phosphate-lyase (pyruvate-forming) | pyruvate + D-glyceraldehyde 3-phosphate <=> 6-phosphonato-2-dehydro-3-deoxy-D-galactate(3-) | intracellular | 4.1.2.21 | ACMV_29220 or MetaCyc_GI8V_2972_MONOMER | -
ATP:2-dehydro-3-deoxy-galactonokinase | H(+) + ADP + 6-phosphonato-2-dehydro-3-deoxy-D-galactate(3-) <=> 2-dehydro-3-deoxy-D-galactonate + ATP | intracellular | 2.7.1.58 | ACMV_29230 or MetaCyc_GI8V_2973_MONOMER | -
D-Galactonate hydro-lyase | D-galactonate <=> 2-dehydro-3-deoxy-D-galactonate + H2O | intracellular | 4.2.1.6 | - | -
N-acetyl-D-galactosamine 6-phosphate amidohydrolase | H2O + N-acetyl-D-galactosamine 6-phosphate <=> acetate + D-galactosamine 6-phosphate | intracellular | 3.5.1.25 | MetaCyc_GI8V_1488_MONOMER | -

Genes: ACMV_08650, MetaCyc_GI8V_877_MONOMER, ACMV_29220, MetaCyc_GI8V_2972_MONOMER, ACMV_00240, ACMV_25060, MetaCyc_GI8V_24_MONOMER, ACMV_29230, MetaCyc_GI8V_2973_MONOMER, MetaCyc_GI8V_1488_MONOMER, MetaCyc_GI8V_878_MONOMER

Subsystem: Galactose metabolism